1817405.5 (emmamglass/ProbioticsAndWomensHealth): Biotin metabolism
Organism: Abyssicoccus albus
3 reactions and 3 genes.
The model file names no subsystems; reactions are grouped by the subsystem or pathway that their identifiers have in BiGG, VMH, KEGG or MetaCyc, so a group may be only a fragment of its pathway.
The model names genes by KEGG entries, such as wci:WS105_0555. These are probably homologs, not this organism's own genes.

1. Biotin:CoA ligase (AMP-forming) (rxn00792_c), EC 6.2.1.11, 6.3.4.10, 6.3.4.11
   BIOT + ATP -> Biotinyl-5-AMP + PPi  (cytosol)
   Genes: wci:WS105_0555 or sbac:BVH56_04150

2. Biotinyl-5'-AMP:apo-[carboxylase] ligase (AMP-forming) (rxn06864_c), EC 6.3.4.10, 6.3.4.11, 6.3.4.15
   Apo-[carboxylase] + Biotinyl-5-AMP <-> AMP + 2 H+ + Holo-[carboxylase]  (cytosol)
   Genes: wci:WS105_0555 or sbac:BVH56_04150

3. 7,8-Diaminononanoate:carbon-dioxide cyclo-ligase (rxn27785_c), EC 6.3.3.3
   7-8-Diaminononanoate + ATP + CO2 -> Dethiobiotin + ADP + Phosphate + 3 H+  (cytosol)
   Genes: sgl:SG1466

Genes: wci:WS105_0555, sbac:BVH56_04150, sgl:SG1466